SRR9275450.asm1 (Gibbons-Lab/2021_microbiome_course_data), a genome-scale metabolic model of an organism or community that the file does not name: subsystems with one or two reactions
The model file names no subsystems; reactions are grouped by the subsystem or pathway that their identifiers have in BiGG, VMH, KEGG or MetaCyc, so a group may be only a fragment of its pathway.

1 2 Propanediol Catabolism
1. R Propane 1 2 diol dehydratase
   (R)-Propane-1,2-diol -> H2O + Propanal  (cytosol)

Pantothenate and CoA biosynthesis
1. 2-dehydropantoate formaldehyde-lyase (3-methyl-2-oxobutanoate-forming), EC 2.1.2.11, 4.1.2.12
   2-Dehydropantoate <-> 3-Methyl-2-oxobutanoate + Formaldehyde  (cytosol)

Ubiquinone and other terpenoid-quinone biosynthesis
1. 2 succinyl 6 hydroxy 2 4 cyclohexadiene 1 carboxylate synthase, EC 2.2.1.9, 2.5.1.64, 4.1.1.71, 4.1.3.-, 4.2.99.20
   2-Oxoglutarate + H+ + Isochorismate <-> 2-Succinyl-6-hydroxy-2,4-cyclohexadiene-1-carboxylate + CO2 + Pyruvate  (cytosol)
2. R05611
   All-trans-Heptaprenyl diphosphate + Isopentenyl diphosphate -> All-trans-Octaprenyl diphosphate + Diphosphate  (cytosol)

Urea cycle and metabolism of amino groups
1. 4-Aminobutyraldehyde:NAD+ oxidoreductase, EC 1.2.1.3
   4-Aminobutanal + H2O + NADP+ <-> 4-Aminobutanoate + 2 H+ + NADPH  (cytosol)
   Genes: k141_68_131

Aromatic Acid Breakdown
1. Aldehyde dehydrogenase  4 hydroxyphenylacetaldehyde  NAD, EC 1.2.1.53
   4-Hydroxyphenylacetaldehyde + H2O + NAD+ <-> 4-Hydroxyphenylacetate + 2 H+ + NADH  (cytosol)
   Genes: k141_68_131

Aminosugars metabolism
1. Phosphoacetylglucosamine mutase, EC 5.4.2.3
   N-Acetyl-D-glucosamine 6-phosphate <-> N-Acetyl-D-glucosamine 1-phosphate  (cytosol)
   Genes: k141_62_16

Selenoamino acid metabolism
1. O3-Acetyl-L-serine acetate-lyase (adding hydrogen sulfide), cytosol, EC 2.5.1.47
   O-Acetyl-L-serine + Selenide -> Acetate + Selenocysteine  (cytosol)
   Genes: k141_68_163
2. Selenocysteine lyase (nadph)
   NADPH + Selenocysteine -> L-Alanine + NADP+ + Selenide  (cytosol)
   Genes: k141_47_102

Alternate Carbon, Butanediol Metabolism
1. Acetoin dehydrogenase
   R Acetoin + CoA + NAD+ -> Acetaldehyde + Acetyl-CoA + H+ + NADH  (cytosol)
   Genes: k141_53_21

Pyruvate Met
1. Acylphosphatase (2), EC 3.6.1.7
   Acetyl phosphate + H2O -> Acetate + H+ + Phosphate  (cytosol)
   Genes: k141_61_3

Lysine biosynthesis
1. E N-acetyl-L,L-diaminopimelate aminotransferase, EC 2.6.1.-
   L-Glutamate + N-Acetyl-L-2-amino-6-oxopimelate <-> 2-Oxoglutarate + N6-Acetyl-LL-2,6-diaminoheptanedioate  (cytosol)
   Genes: k141_68_68
2. N-acetyl-L,L-diaminopimelate deacetylase, EC 3.5.1.47
   H2O + N6-Acetyl-LL-2,6-diaminoheptanedioate <-> LL-2,6-Diaminoheptanedioate + Acetate  (cytosol)
   Genes: k141_47_11

aminophosphonate metabolism
1. 2 aminoethylphosphonate pyruvate transaminase, EC 2.6.1.37
   2-Aminoethylphosphonate + Pyruvate -> Phosphonoacetaldehyde + L-Alanine + H+  (cytosol)

Coenzymes and prosthetic groups
1. 4 amino 5 hydroxymethyl 2 methylpyrimidine synthetase
   5-amino-1-(5-phospho-D-ribosyl)imidazole + H2O -> 4-Amino-5-hydroxymethyl-2-methylpyrimidine + Glycolaldehyde + 0.5 O2 + Phosphate  (cytosol)
   Genes: k141_15_16

Amino acid metabolism: Cysteine and Methionine metabolism
1. O-aceytlhomoserine thiol lyase
   O Acetyl L homoserine + Hydrogen sulfide -> Acetate + L-Homocysteine + H+  (cytosol)
   Genes: k141_47_33

IMP Biosynthesis
1. Phosphoribosylaminoimidazole carboxylase, EC 4.1.1.21
   5-amino-1-(5-phospho-D-ribosyl)imidazole + CO2 <-> 5-amino-1-(5-phospho-D-ribosyl)imidazole-4-carboxylate + H+  (cytosol)
   Genes: k141_68_136 or k141_68_137 or (k141_68_136 and k141_68_137)

Stickland Reaction
1. Branched-chain-amino-acid transaminase
   (S)-3-Methyl-2-oxopentanoate + L-Glutamate <-> 2-Oxoglutarate + L-Isoleucine  (cytosol)
   Genes: k141_47_119
2. D-alanine transaminase, EC 2.6.1.21
   2-Oxoglutarate + D-Alanine <-> D-Glutamate + Pyruvate  (cytosol)
   Genes: k141_12_29

Glycerolipid metabolism
1. Alcohol dehydrogenase  glycerol  NADP, EC 1.1.1.2, 1.1.1.21, 1.1.1.372, 1.1.1.72
   D-Glyceraldehyde + H+ + NADPH <-> Glycerol + NADP+  (cytosol)
   Genes: k141_21_10 or k141_21_104 or k141_49_49 or k141_56_2 or k141_61_1 or k141_68_119
2. D-Glyceraldehyde dehydrogenase, EC 1.2.1.3
   D-Glyceraldehyde + H2O + NAD+ -> (R)-Glycerate + 2 H+ + NADH  (cytosol)
   Genes: k141_68_131

Lysine degradation
1. ALDH_1
   H2O + (S)-Methylmalonate semialdehyde + NAD+ <-> 2 H+ + Methylmalonate + NADH  (cytosol)
2. GCDH
   Glutaryl-CoA mitochondria <-> Crotonoyl-CoA + CO2 + H+  (cytosol)

Other Amino Acid Metabolism
1. Amidase, EC 3.5.1.4
   Acetamide + H2O -> Acetate + Ammonium  (cytosol)
   Genes: k141_69_18
2. Choline dehydrogenase, EC 1.1.1.1
   Choline + NAD+ -> Betaine aldehyde + H+ + NADH  (cytosol)
   Genes: k141_21_10 or k141_21_104

Phenylalanine, tyrosine and tryptophan biosynthesis
1. Anthranilate synthase 2, EC 4.1.3.27
   Chorismate + Ammonium -> Anthranilate + H2O + H+ + Pyruvate  (cytosol)
   Genes: k141_33_20 or k141_9_15 or (k141_33_20 and k141_9_15)

beta-Alanine metabolism
1. B alanine pyruvate aminotransferase, EC 2.6.1.18
   Beta-Alanine + Pyruvate <-> L-Alanine + Malonate semialdehyde  (cytosol)
   Genes: k141_75_27

Cofactor and Prosthetic Group Biosynthesis, Pantothenate and CoA Biosynthesis
1. ATP:pantetheine-4'-phosphate adenylyltransferase, EC 2.7.7.3
   ATP + H+ + Pantetheine 4'-phosphate -> Dephospho-CoA + Diphosphate  (cytosol)
   Genes: k141_69_137

Cell Envelope Biosynthesis, Cellulose Metabolism
1. Beta glucosidase  periplasmic
   Cellobiose + H2O -> 2 D-Glucose  (periplasm)
   Genes: k141_25_5

Other function
1. Choline dehydrogenase  FAD dependent, EC 1.1.99.1
   Choline + FAD -> Betaine aldehyde + FADH2  (cytosol)
   Genes: k141_65_15

Carbon metabolism
1. MNXR26399
   Carbon monoxide + 2 Oxidized ferredoxin + H2O <-> CO2 + 2 Reduced ferredoxin + 2 H+  (cytosol)

Membrane bioenergetics
1. Menaquinol oxidase  71 protons
   2 H+ [cytosol] + Menaquinol 7 [cytosol] + 0.5 O2 [cytosol] -> H2O [cytosol] + 2 H+ [extracellular space] + Menaquinone 7 [cytosol]
   Genes: k141_19_2
2. FMN reductase  NADPH dependent
   FMN C17H19N4O9P + H+ + NADPH -> Flavin mononucleotide reduced C17H21N4O9P + NADP+  (cytosol)

Alternate Carbon and Nitrogen source, Ectoine Metabolism
1. DABA aminotransferase
   L-2,4-Diaminobutanoate + 2-Oxoglutarate + H+ <-> L-Aspartate 4-semialdehyde + L-Glutamate  (cytosol)
   Genes: k141_75_27

One carbon pool by folate
1. Dihydrofolate reductase (NAD+), EC 1.5.1.3
   7,8-Dihydrofolate + H+ + NADH -> NAD+ + 5,6,7,8-Tetrahydrofolate  (cytosol)
   Genes: k141_21_19
2. Glycine cleavage complex, EC 2.1.2.10
   S Aminomethyldihydrolipoylprotein CH6NS2X + 5,6,7,8-Tetrahydrofolate -> Dihydrolipolprotein H2S2X + 5,10-Methylenetetrahydrofolate + Ammonium  (cytosol)

Alternate Carbon, Ascorbate and Aldarate Metabolism
1. 2 5 diketo D gluconate reductase
   2,5-diketo-D-gluconate + H+ + NADPH -> 2-Dehydro-D-gluconate + NADP+  (cytosol)
   Genes: k141_49_49

Alternate Carbon and Nitrogen source, D Amino acids Metabolism
1. Methionine racemase
   L-Methionine <-> D-Methionine  (cytosol)

Pyrimidine catabolism
1. Dihydrouracil dehydrogenase (NADP), EC 1.3.1.2
   5,6-dihydrouracil + NADP+ <-> H+ + NADPH + Uracil  (cytosol)
   Genes: k141_32_4 or (k141_32_4 and k141_64_14)

Methionine Salvage
1. Enolase-phosphatase E1, EC 3.1.3.77
   2,3-diketo-5-methylthio-1-phosphopentane + H2O -> 1,2-Dihydroxy-5-(methylthio)pent-1-en-3-one + Phosphate  (cytosol)

Energy Production and Conversion
1. FADH2 dehydrogenase (menaquinone 7 as acceptor)
   FADH2 + Menaquinone 7 -> FAD + Menaquinol 7  (cytosol)
2. Glyceraldehyde-3-phosphate dehydrogenase
   Glyceraldehyde 3-phosphate + NAD+ + Phosphate -> 3-Phospho-D-glyceroyl phosphate + NADH + H+  (cytosol)
   Genes: k141_59_24

Cholesterol metabolism
1. Farnesyltranstransferase, EC 2.5.1.29
   Farnesyl diphosphate + Isopentenyl diphosphate -> Geranylgeranyl diphosphate + Diphosphate  (cytosol)
   Genes: k141_12_34 or k141_15_29
2. Hydroxymethylglutaryl CoA synthase, EC 2.3.3.10
   Acetoacetyl-CoA + Acetyl-CoA + H2O -> CoA + H+ + Hydroxymethylglutaryl CoA  (cytosol)

Glucan Metabolism
1. Glucan hydrolysis by beta-1,4- and beta-1,3 glucosidase
   Beta-1,3/1,4-glucan (Barley, n=4, Glc beta1->3,4 Glc) + 3 H2O -> 4 D-Glucose  (cytosol)
   Genes: k141_25_5 or k141_65_2
2. Glucan hydrolysis by beta-1,4- and beta-1,3 glucosidase
   Beta-1,3/1,4-glucan (Barley, n=6, Glc beta1->3,4 Glc) + 5 H2O -> 6 D-Glucose  (cytosol)
   Genes: k141_25_5 or k141_65_2

Glutathione metabolism
1. Glutathione peridoxase, EC 1.11.1.9
   2 Reduced glutathione + Hydrogen peroxide -> Oxidized glutathione + 2 H2O  (cytosol)
   Genes: k141_75_34

Hydrogen production
1. Bidirectional [NiFe] Hydrogenase, EC 1.12.1.3, 1.12.1.5
   H+ + NADPH <-> Hydrogen + NADP+  (cytosol)

Lipids
1. 3 hydroxyacyl CoA dehydrogenase
   3-Hydroxy-2-methylpropanoate + NAD+ -> H+ + S Methylmalonate semialdehyde + NADH  (cytosol)
2. B-ketoacyl synthetase (n-C14:0), EC 2.3.1.41
   Acetyl-CoA + 17 H+ + 6 Malonyl CoA + 12 NADPH -> 6 CO2 + 7 CoA + 5 H2O + 12 NADP+ + Tetradecanoate (n-C14:0)  (cytosol)
   Genes: k141_48_27

Phenylacetyl-CoA pathway
1. 3-hydroxyadipyl-CoA dehydrogenase
   (3S)-3-Hydroxyadipyl-CoA -> Hydrogen + 3-Oxoadipyl-CoA  (cytosol)
   Genes: k141_15_72

Sulfite metabolism
1. 3-Mercaptopyruvate:Cyanide Sulfurtransferase
   Mercaptopyruvate + Sulfite -> Pyruvate + Thiosulfate  (cytosol)

Citrate cycle (TCA cycle)
1. Isocitrate dehydrogenase (NAD), EC 1.1.1.286, 1.1.1.41
   Isocitrate + NAD+ <-> 2-Oxoglutarate + CO2 + NADH  (cytosol)
   Genes: k141_62_50

Fatty acid elongation
1. B-ketoacyl synthetase (palmitate, n-C16:0), EC 2.3.1.41, 2.3.1.85
   Acetyl-CoA + 20 H+ + 7 Malonyl CoA + 14 NADPH -> 7 CO2 + 8 CoA + 6 H2O + Hexadecanoate (n-C16:0) + 14 NADP+  (cytosol)
   Genes: k141_48_27

L-alpha-aminoadipic acid (L-AAA) biosynthesis
1. R00457
   2-Oxoglutarate + L-Lysine <-> L 2 Aminoadipate 6 semialdehyde + L-Glutamate  (cytosol)

Laminarine Metabolism
1. Laminaribiase
   H2O + Laminaribiose -> 2 D-Glucose  (cytosol)
   Genes: k141_25_5 or k141_65_2

Mannan Metabolism
1. Mannase
   H2O + Mannotriose (beta-1,4) -> D-Mannose + Mannobiose (beta-1,4)  (cytosol)
2. Mannase
   H2O + Mannobiose (beta-1,4) -> 2 D-Mannose  (cytosol)

Alternate Carbon
1. Manose epimerase
   D-Mannose <-> D-Glucose  (cytosol)
   Genes: k141_59_52

Terpenoid backbone biosynthesis
1. MECDPDH4E
   2-C-methyl-D-erythritol 2,4-cyclodiphosphate + Reduced ferredoxin + H+ <-> Oxidized ferredoxin + 1-hydroxy-2-methyl-2-(E)-butenyl 4-diphosphate + H2O  (cytosol)
   Genes: k141_15_32
2. 2C-methyl-D-erythritol 2,4 cyclodiphosphate dehydratase
   2-C-methyl-D-erythritol 2,4-cyclodiphosphate + NADPH -> 1-hydroxy-2-methyl-2-(E)-butenyl 4-diphosphate + H2O + NADP+  (cytosol)
   Genes: k141_15_32

Inositol phosphate metabolism
1. 1D-myo-inositol-3-phosphate lyase (isomerizing), EC 5.5.1.4
   D-Glucose 6-phosphate <-> 1D-myo-Inositol 3-phosphate  (cytosol)
2. 1D-myo-Inositol 3-phosphate phosphohydrolase, EC 3.1.3.25
   H2O + 1D-myo-Inositol 3-phosphate -> Myo-Inositol + Phosphate  (cytosol)
   Genes: k141_27_56

Propanoate metabolism
1. (S)-Methylmalonate semialdehyde:NAD+ oxidoreductase (CoA-propanoylating), EC 1.2.1.27
   CoA + (S)-Methylmalonate semialdehyde + NAD+ -> CO2 + NADH + Propanoyl-CoA  (cytosol)
2. Propionyl-CoA carboxylase, EC 6.4.1.3
   ATP + Bicarbonate + Propanoyl-CoA -> ADP + H+ + (S)-Methylmalonyl-CoA + Phosphate  (cytosol)
   Genes: k141_19_12 or (k141_19_12 and k141_19_13)

Sulfur metabolism
1. Metanesulfonate reductase  NADPH2, EC 1.8.2.2
   Methanethiol + 3 H2O + 3 NADP+ <-> 4 H+ + Methanesulfonate + 3 NADPH  (cytosol)
2. PAPSSH, EC 3.6.2.2
   2 H+ + Adenosine 3',5'-bisphosphate + Sulfate <-> H2O + 3'-Phosphoadenylyl sulfate  (cytosol)

Channel-type facilitator
1. Nitrite transport, extracellular
   Nitrite [cytosol] <-> Nitrite [extracellular space]
2. Cation Diffusion Facilitator (Cdf) Tcdb:2.A.4.2.3
   Zinc [extracellular space] -> Zinc [cytosol]
   Genes: k141_12_7

Other
1. Ammomnium proton dissociation
   H+ + Ammonia <-> Ammonium  (cytosol)
   Genes: none (spontaneous)

NO3 transport
1. Nitrate transport, extracellular
   Nitrate [extracellular space] <-> Nitrate [cytosol]

Biomass and maintenance functions
1. Nucleoside-triphosphatase (ATP), EC 3.6.1.15, 3.6.1.3, 3.6.1.5, 3.6.1.8, 3.6.3.1, 3.6.3.10, 3.6.3.11, 3.6.3.12, 3.6.3.14, 3.6.3.15, 3.6.3.16, 3.6.3.17, 3.6.3.18, 3.6.3.19, 3.6.3.2, 3.6.3.20, 3.6.3.21, 3.6.3.22, 3.6.3.23, 3.6.3.24, 3.6.3.25, 3.6.3.26, 3.6.3.27, 3.6.3.28, 3.6.3.29, 3.6.3.3, 3.6.3.30, 3.6.3.31, 3.6.3.32, 3.6.3.33, 3.6.3.34, 3.6.3.35, 3.6.3.36, 3.6.3.37, 3.6.3.38, 3.6.3.39, 3.6.3.4, 3.6.3.40, 3.6.3.41, 3.6.3.42, 3.6.3.43, 3.6.3.44, 3.6.3.46, 3.6.3.47, 3.6.3.48, 3.6.3.49, 3.6.3.5, 3.6.3.50, 3.6.3.51, 3.6.3.52, 3.6.3.53, 3.6.3.54, 3.6.3.6, 3.6.3.7, 3.6.3.8, 3.6.3.9, 3.6.4.1, 3.6.4.10, 3.6.4.11, 3.6.4.12, 3.6.4.13, 3.6.4.2, 3.6.4.3, 3.6.4.4, 3.6.4.5, 3.6.4.6, 3.6.4.7, 3.6.4.8, 3.6.4.9
   ATP + H2O -> ADP + H+ + Phosphate  (cytosol)
   Genes: k141_48_20
2. ATP maintenance requirement, EC 3.6.1.15, 3.6.1.3, 3.6.1.5
   ATP + H2O -> ADP + H+ + Phosphate  (cytosol)

Nitrite metabolism
1. NTRARz
   Nitrate + Reduced thioredoxin -> H2O + Nitrite + Oxidized thioredoxin  (cytosol)
   Genes: k141_75_34

ORN transport
1. Ornithine transport via ABC system, EC 3.6.3.21
   ATP [cytosol] + H2O [cytosol] + Ornithine [extracellular space] -> ADP [cytosol] + H+ [cytosol] + Ornithine [cytosol] + Phosphate [cytosol]
   Genes: k141_15_51

TCA cycle
1. Pyruvate carboxylase, EC 6.4.1.1
   ATP + Bicarbonate + Pyruvate -> ADP + H+ + Oxaloacetate + Phosphate  (cytosol)
   Genes: k141_19_13
2. Pyruvate dehydrogenase (dihydrolipoamide dehydrogenase) reversible, EC 1.8.1.4
   Dihydrolipoamide + NAD+ -> H+ + Lipoamide + NADH  (cytosol)
   Genes: k141_21_56 or k141_68_81

Glycolysis
1. PDH2
   CoA + FMN C17H19N4O9P + H+ + Pyruvate -> Acetyl-CoA + CO2 + Reduced FMN  (cytosol)

Gluconeogenesis
1. Pyruvate dehydrogenase (lipoamide), EC 1.2.4.1
   H+ + Lipoamide + Pyruvate -> S-Acetyldihydrolipoamide + CO2  (cytosol)
   Genes: k141_21_56
2. Pyruvate dehydrogenase (dihydrolipoamide) reversible, EC 2.3.1.12, 2.3.1.168
   S-Acetyldihydrolipoamide + CoA <-> Acetyl-CoA + Dihydrolipoamide  (cytosol)

Vitamin B6 metabolism
1. Pyridoxamine-pyruvic transaminase
   Pyridoxamine + Pyruvate <-> L-Alanine + Pyridoxal  (cytosol)
2. Pyridoxine:NADP+ 4-oxidoreductase, EC 1.1.1.65
   H+ + NADPH + Pyridoxal -> NADP+ + Pyridoxine  (cytosol)
   Genes: k141_69_139

Phenylalanine metabolism
1. Phenethylamine oxidase, EC 1.4.3.21, 1.4.3.22, 1.4.3.4, 1.4.3.6
   H2O + O2 + Phenethylamine -> Hydrogen peroxide + Ammonium + Phenylacetaldehyde  (cytosol)

Pyruvate metabolism/TCA Reactions
1. Phosphoenolpyruvate carboxylase
   Bicarbonate + Phosphoenolpyruvate -> Oxaloacetate + Phosphate  (cytosol)
   Genes: k141_10_10

Phosphonate and phosphate metabolism
1. PHHL2
   Phosphonoacetaldehyde + H2O + H+ + NAD+ -> NADH + Phosphonoacetate  (cytosol)
   Genes: k141_68_131
2. PHHL
   H2O + Phosphonoacetate <-> Acetate + 3 H+ + Phosphate  (cytosol)

Calvin cycle/Pentose phosphate pathway
1. Phosphoketolase (fructose-6-phosphate utilizing)
   D-Fructose 6-phosphate + Phosphate -> Acetyl phosphate + D-Erythrose 4-phosphate + H2O  (cytosol)
   Genes: k141_47_5

Inorganic polyphosphates metabolism
1. Polyphosphate utilization  GDP dependent
   47 GDP + Polyphosphate 50 -> 47 GTP + Inorganic triphosphate  (cytosol)
   Genes: k141_34_19
2. Polyphosphate kinase  PolyP synthesis
   47 ATP + Inorganic triphosphate <-> 47 ADP + Polyphosphate 50  (cytosol)
   Genes: k141_34_19

Translation
1. Pseudouridylate synthase
   Alpha-D-Ribose 5-phosphate + Uracil -> H2O + Pseudouridine 5 phosphate  (cytosol)
   Genes: k141_15_7 or k141_62_3

Raffinose Metabolism
1. Raffinose hydrolyzing enzyme, EC 3.2.1.26
   H2O + Raffinose -> D-Fructose + Melibiose  (cytosol)
   Genes: k141_15_25

Alternate Carbon source
1. Raffinose hydrolase, EC 3.2.1.26
   H2O + Raffinose -> D-Fructose + Melibiose  (periplasm)
   Genes: k141_15_25

Oxidoreduction of electron transfer metabolites
1. Succinyl-coA reductase (NADPH), EC 1.2.1.76
   H+ + NADPH + Succinyl-CoA <-> CoA + NADP+ + Succinic semialdehyde  (cytosol)
   Genes: k141_21_104

Thiamin Biosynthesis
1. THZSN
   L-Cysteine + 1-deoxy-D-xylulose + L-Tyrosine -> 4-Hydroxy-benzyl alcohol + 4-Methyl-5-(2-hydroxyethyl)-thiazole + CO2 + H2O + 2 H+ + Ammonium + Pyruvate  (cytosol)
   Genes: k141_68_61

Aminosugar metabolism
1. UDP-N-acetyl-D-glucosamine 2-epimerase (Hydrolysis), EC 3.2.1.183, 5.1.3.14, 5.1.3.7
   H2O + UDP-N-acetyl-D-glucosamine <-> N-Acetyl-D-mannosamine + H+ + UDP  (cytosol)
   Genes: k141_49_29 or k141_52_3
2. UDP-N-acetylglucosamine 4-epimerase, EC 5.1.3.2, 5.1.3.7
   UDP-N-acetyl-D-glucosamine <-> UDP-N-acetyl-D-galactosamine  (cytosol)
   Genes: k141_21_40 or k141_52_3

Peptidoglycan Metabolism
1. UDP-N-acetylglucosamine-N-acetylmuramyl-(pentapeptide)pyrophosphoryl-undecaprenol N-acetylglucosamine transferase, EC 2.4.1.227
   Undecaprenyl-diphospho-N-acetylmuramoyl-L-alanyl-gamma-D-glutamyl-L-lysyl-D-alanyl-D-alanine + UDP-N-acetyl-D-glucosamine -> H+ + Undecaprenyl-diphospho-N-acetylmuramoyl-(N-acetylglucosamine)-L-alanyl-gamma-D-glutamyl-L-lysyl-D-alanyl-D-alanine + UDP  (cytosol)
   Genes: k141_61_33